AGORA 1.03 Ureibacillus thermosphaericus str. Thermo-BF: Thiamine metabolism
Organism: Ureibacillus thermosphaericus str. Thermo-BF
7 reactions and 9 genes.

1. thiazole phosphate synthesis
   ATP + L-cysteine + 1-deoxy-D-xylulose 5-phosphate + L-tyrosine => 4-Hydroxy-benzyl alcohol + 4-Methyl-5-(2-phosphoethyl)-thiazole + L-alanine + AMP + carbon dioxide + Water + proton + Diphosphate  (cytosol)
   Genes: 1160707.3.peg.870

2. thiamine-phosphate diphosphorylase, EC 2.5.1.3
   2-Methyl-4-amino-5-hydroxymethylpyrimidine diphosphate + 4-Methyl-5-(2-phosphoethyl)-thiazole + proton => Diphosphate + Thiamin monophosphate  (cytosol)
   Genes: 1160707.3.peg.1069 or 1160707.3.peg.868

3. Thiamin Pyrophosphokinase (Ec 2.7.6.2)
   ATP + Thiamin => AMP + proton + Thiamine diphosphate  (cytosol)
   Genes: g.24961.CDS.140

4. thiaminase, EC 3.5.99.2
   Water + Thiamin => 4-Amino-5-hydroxymethyl-2-methylpyrimidine + 4-Methyl-5-(2-hydroxyethyl)-thiazole + proton  (cytosol)
   Genes: g.24961.CDS.896 or g.24961.CDS.1840

5. hydroxymethylpyrimidine kinase (ATP), EC 2.7.1.49
   4-Amino-5-hydroxymethyl-2-methylpyrimidine + ATP => 4-Amino-2-methyl-5-phosphomethylpyrimidine + ADP + proton  (cytosol)
   Genes: 1160707.3.peg.1068 or 1160707.3.peg.552

6. phosphomethylpyrimidine kinase, EC 2.7.4.7
   4-Amino-2-methyl-5-phosphomethylpyrimidine + ATP => 2-Methyl-4-amino-5-hydroxymethylpyrimidine diphosphate + ADP  (cytosol)
   Genes: 1160707.3.peg.1068 or 1160707.3.peg.552

7. hydroxyethylthiazole kinase, EC 2.7.1.50
   4-Methyl-5-(2-hydroxyethyl)-thiazole + ATP => 4-Methyl-5-(2-phosphoethyl)-thiazole + ADP + proton  (cytosol)
   Genes: g.24961.CDS.1125